One subsystem of BIN_10 (celawson87/reverseEcology), a genome-scale metabolic model of an organism or community that the file does not name: 12 reactions and 12 genes.
The model file names no subsystems; reactions are grouped by the subsystem or pathway that their identifiers have in BiGG, VMH, KEGG or MetaCyc, so a group may be only a fragment of its pathway.

reaction | equation | compartment | EC | gene rule | PMID
L-aspartate oxidase | O2 + L-Aspartate => H2O2 + H+ + Iminoaspartate | cytosol | 1.4.3.16 | BIN_10_CDS_1879 | -
quinolinate synthase | Glycerone-phosphate + Iminoaspartate => 2 H2O + Phosphate + H+ + Quinolinate | cytosol | 2.5.1.72 | BIN_10_CDS_2127 | -
Nicotinate-nucleotide:pyrophosphate phosphoribosyltransferase | 2 H+ + PRPP + Quinolinate => CO2 + PPi + Nicotinate ribonucleotide | cytosol | 2.4.2.19 | BIN_10_CDS_1878 | -
ATP:nicotinamide-nucleotide adenylyltransferase | ATP + Nicotinate ribonucleotide <=> PPi + Deamido-NAD | cytosol | 2.7.7.1, 2.7.7.18 | BIN_10_CDS_161 | -
Deamino-NAD+:ammonia ligase (AMP-forming) | ATP + NH3 + Deamido-NAD => NAD + PPi + AMP | cytosol | 6.3.1.5, 6.3.5.1 | BIN_10_CDS_1172 or BIN_10_CDS_1173 | -
Deamido-NAD+:L-glutamine amido-ligase (AMP-forming) | H2O + ATP + L-Glutamine + Deamido-NAD => NAD + PPi + AMP + L-Glutamate | cytosol | 6.3.5.1 | BIN_10_CDS_1172 or BIN_10_CDS_1173 | -
Nicotinate D-ribonucleotide phosphohydrolase | H2O + Nicotinate ribonucleotide => Phosphate + H+ + Nicotinate D-ribonucleoside | cytosol | 3.1.3.5 | BIN_10_CDS_1842 | -
Nicotinate D-ribonucleoside:orthophosphate ribosyltransferase | Phosphate + Nicotinate D-ribonucleoside <=> Niacin + Ribose 1-phosphate | cytosol | 2.4.2.1 | BIN_10_CDS_1442 | -
N-Ribosylnicotinamide:orthophosphate ribosyltransferase | Phosphate + N-Ribosylnicotinamide <=> Nicotinamide + Ribose 1-phosphate | cytosol | 2.4.2.1 | BIN_10_CDS_1442 | -
Nicotinamide ribonucleotide phosphohydrolase | H2O + Nicotinamide ribonucleotide => Phosphate + H+ + N-Ribosylnicotinamide | cytosol | 3.1.3.5 | BIN_10_CDS_1842 | -
NADPH:NAD+ oxidoreductase (B-specific) | NAD + NADPH <=> NADH + NADP | cytosol | 1.6.1.1, 1.6.1.2, 1.6.1.3 | (BIN_10_CDS_1226 or BIN_10_CDS_1227) or BIN_10_CDS_1228 | -
ATP:NAD+ 2'-phosphotransferase | ATP + NAD <=> NADP + ADP | cytosol | 2.7.1.23 | BIN_10_CDS_1492 | -

Genes: BIN_10_CDS_2127, BIN_10_CDS_161, BIN_10_CDS_1172, BIN_10_CDS_1173, BIN_10_CDS_1879, BIN_10_CDS_1842, BIN_10_CDS_1442, BIN_10_CDS_1226, BIN_10_CDS_1227, BIN_10_CDS_1228, BIN_10_CDS_1878, BIN_10_CDS_1492

Subsystem: Nicotinate and nicotinamide metabolism